One subsystem of reduced_model_S35 (LewisLabUCSD/iCHO3K), a genome-scale metabolic model of an organism or community that the file does not name: 9 reactions and 12 genes.

- udp-n-acetyl-d-glucosamine + galactosyl glucosyl ceramide => proton + udp c9h11n2o12p2 + n-acetyl-beta-d-glucosaminyl-(1->3)-beta-d-galactosyl-(1->4)-beta-d-glucosylceramide in the Golgi apparatus. UDP-GlcNAc:betaGal beta-1,3-N-acetylglucosaminyltransferase 5, encoded by B3gnt5.
- udpgalactose + n-acetyl-beta-d-glucosaminyl-(1->3)-beta-d-galactosyl-(1->4)-beta-d-glucosylceramide => proton + udp c9h11n2o12p2 + lactoneotetraosylceramide in the Golgi apparatus. UDP-GlcNAc:betaGal beta-1,3-N-acetylglucosaminyltransferase 3, Golgi apparatus, encoded by B4galt1 or B4galt2 or B4galt3 or B4galt4 or B3gnt3.
- lactoneotetraosylceramide + udp-n-acetyl-d-glucosamine => proton + udp c9h11n2o12p2 + nlc5cer in the Golgi apparatus. UDP-GlcNAc:betaGal beta-1,3-N-acetylglucosaminyltransferase 1, encoded by B3gnt2 or B3gnt4 or B3gnt3.
- udpgalactose + nlc5cer => proton + udp c9h11n2o12p2 + nLc6Cer in the Golgi apparatus. UDP-GlcNAc:betaGal beta-1,3-N-acetylglucosaminyltransferase 3, Golgi apparatus, encoded by B4galt1 or B4galt3 or B4galt4 or B3gnt3.
- udp-n-acetyl-d-glucosamine + nLc6Cer => proton + udp c9h11n2o12p2 + nlc7cer in the Golgi apparatus. UDP-GlcNAc:betaGal beta-1,3-N-acetylglucosaminyltransferase 1, encoded by B3gnt2.
- udpgalactose + nlc7cer => proton + udp c9h11n2o12p2 + (Gal)4 (Glc)1 (GlcNAc)3 (Cer)1 in the Golgi apparatus. UDP-GlcNAc:betaGal beta-1,3-N-acetylglucosaminyltransferase 3, Golgi apparatus, encoded by B3galt1 or B3galt2 or B3galt5 or B3gnt3.
- (Gal)4 (Glc)1 (GlcNAc)3 (Cer)1 + gdp-l-fucose => proton + gdp c10h12n5o11p2 + (gal)4 (glc)1 (glcnac)3 (lfuc)1 (cer)1 in the Golgi apparatus. Alpha-(1,3)-fucosyltransferase, encoded by Fut9.
- gdp-l-fucose + (gal)4 (glc)1 (glcnac)3 (lfuc)1 (cer)1 => proton + gdp c10h12n5o11p2 + (gal)4 (glc)1 (glcnac)3 (lfuc)2 (cer)1 (13-14) in the Golgi apparatus. Alpha-(1,3)-fucosyltransferase, encoded by Fut9.
- gdp-l-fucose + (gal)4 (glc)1 (glcnac)3 (lfuc)2 (cer)1 (13-14) => proton + gdp c10h12n5o11p2 + (gal)4 (glc)1 (glcnac)3 (lfuc)3 (cer)1 (13 - 14) in the Golgi apparatus. Alpha-(1,3)-fucosyltransferase, encoded by Fut9.

Genes: B3gnt2, B3gnt4, B3gnt3, B4galt1, B4galt2, B4galt3, B4galt4, B3galt1, B3galt2, B3galt5, B3gnt5, Fut9

Subsystem: BLOOD GROUP SYNTHESIS